# Metabolic pathways - Stutzerimonas frequens (part 3 of 8)
KEGG pathway psed01100
Organism: Stutzerimonas frequens (Prokaryotes > Bacteria > other Gammaproteobacteria > Stutzerimonas)
Genes are placed on KEGG's reference pathway by orthology. The organism may not use every step.
Only part of this genome's gene assignments is listed here.

Pyridoxal phosphate biosynthesis, erythrose-4P => pyridoxal-P (module M00124, complete in this genome):
6) 3-Amino-2-oxopropyl phosphate <=> Pyridoxine phosphate. 3-Amino-2-oxopropyl phosphate + 1-Deoxy-D-xylulose 5-phosphate <=> Pyridoxine phosphate + Orthophosphate + 2 H2O (R05838, EC 2.6.99.2). Catalysed by pyridoxine 5-phosphate synthase: DM292_13105.
7) Pyridoxine phosphate <=> Pyridoxal phosphate. Pyridoxine phosphate + Oxygen <=> Hydrogen peroxide + Pyridoxal phosphate (R00278, EC 1.4.3.5). Catalysed by pyridoxamine 5'-phosphate oxidase: pdxH (DM292_11920).

UDP-MurNAc biosynthesis, Fru-6P => UDP-MurNAc (module M00995, complete in this genome):
1) D-Fructose 6-phosphate <=> D-Glucosamine 6-phosphate. L-Glutamine + D-Fructose 6-phosphate <=> L-Glutamate + D-Glucosamine 6-phosphate (R00768, EC 2.6.1.16). Catalysed by glutamine---fructose-6-phosphate transaminase (isomerizing): glmS (DM292_19265).
2) D-Glucosamine 6-phosphate <=> alpha-D-Glucosamine 1-phosphate. alpha-D-Glucosamine 1-phosphate <=> D-Glucosamine 6-phosphate (R02060, EC 5.4.2.10). Catalysed by phosphoglucosamine mutase: DM292_02040.
3) alpha-D-Glucosamine 1-phosphate <=> N-Acetyl-alpha-D-glucosamine 1-phosphate. Acetyl-CoA + alpha-D-Glucosamine 1-phosphate <=> CoA + N-Acetyl-alpha-D-glucosamine 1-phosphate (R05332, EC 2.3.1.157). Catalysed by bifunctional UDP-N-acetylglucosamine pyrophosphorylase / glucosamine-1-phosphate N-acetyltransferase: glmU (DM292_19255).
4) N-Acetyl-alpha-D-glucosamine 1-phosphate <=> UDP-N-acetyl-alpha-D-glucosamine. UTP + N-Acetyl-alpha-D-glucosamine 1-phosphate <=> Diphosphate + UDP-N-acetyl-alpha-D-glucosamine (R00416, EC 2.7.7.23). Catalysed by bifunctional UDP-N-acetylglucosamine pyrophosphorylase / glucosamine-1-phosphate N-acetyltransferase: glmU.
5) UDP-N-acetyl-alpha-D-glucosamine <=> UDP-N-acetyl-3-(1-carboxyvinyl)-D-glucosamine. Phosphoenolpyruvate + UDP-N-acetyl-alpha-D-glucosamine <=> UDP-N-acetyl-3-(1-carboxyvinyl)-D-glucosamine + Orthophosphate (R00660, EC 2.5.1.7). Catalysed by UDP-N-acetylglucosamine 1-carboxyvinyltransferase: murA (DM292_14065).
6) UDP-N-acetyl-3-(1-carboxyvinyl)-D-glucosamine <=> UDP-N-acetylmuramate. UDP-N-acetylmuramate + NAD+ <=> UDP-N-acetyl-3-(1-carboxyvinyl)-D-glucosamine + NADH + H+ (R03191, EC 1.3.1.98). Catalysed by UDP-N-acetylmuramate dehydrogenase: DM292_05590. Alternatively: UDP-N-acetylmuramate + NADP+ <=> UDP-N-acetyl-3-(1-carboxyvinyl)-D-glucosamine + NADPH + H+ (R03192, EC 1.3.1.98). Catalysed by UDP-N-acetylmuramate dehydrogenase: DM292_05590.

Tryptophan biosynthesis, chorismate => tryptophan (module M00023, complete in this genome):
1) Chorismate <=> Anthranilate. Chorismate + Ammonia <=> Anthranilate + Pyruvate + H2O (R00985, EC 4.1.3.27). Catalysed by anthranilate synthase component I: DM292_15585; anthranilate synthase component II: DM292_15575. Alternatively: Chorismate + L-Glutamine <=> Anthranilate + Pyruvate + L-Glutamate (R00986, EC 4.1.3.27). Catalysed by anthranilate synthase component I: DM292_15585; anthranilate synthase component II: DM292_15575.
2) Anthranilate <=> N-(5-Phospho-D-ribosyl)anthranilate. N-(5-Phospho-D-ribosyl)anthranilate + Diphosphate <=> Anthranilate + 5-Phospho-alpha-D-ribose 1-diphosphate (R01073, EC 2.4.2.18). Catalysed by anthranilate phosphoribosyltransferase: trpD (DM292_15570).
3) N-(5-Phospho-D-ribosyl)anthranilate <=> 1-(2-Carboxyphenylamino)-1-deoxy-D-ribulose 5-phosphate (R03509, EC 5.3.1.24). Catalysed by phosphoribosylanthranilate isomerase: DM292_10665.
4) 1-(2-Carboxyphenylamino)-1-deoxy-D-ribulose 5-phosphate <=> Indoleglycerol phosphate. 1-(2-Carboxyphenylamino)-1-deoxy-D-ribulose 5-phosphate <=> Indoleglycerol phosphate + CO2 + H2O (R03508, EC 4.1.1.48). Catalysed by indole-3-glycerol phosphate synthase: DM292_15565.
5) Indoleglycerol phosphate <=> L-Tryptophan. L-Serine + Indoleglycerol phosphate <=> L-Tryptophan + D-Glyceraldehyde 3-phosphate + H2O (R02722, EC 4.2.1.20). Catalysed by tryptophan synthase alpha chain: DM292_19545; tryptophan synthase beta chain: trpB (DM292_10925), trpB (DM292_19550).

Threonine biosynthesis, aspartate => homoserine => threonine (module M00018, complete in this genome):
1) L-Aspartate <=> 4-Phospho-L-aspartate. Reaction R00480 (DM292_12595, DM292_17920), as in step 1 of module M00016.
2) 4-Phospho-L-aspartate <=> L-Aspartate 4-semialdehyde. Reaction R02291 (asd), as in step 2 of module M00016.
3) L-Aspartate 4-semialdehyde <=> L-Homoserine. L-Homoserine + NAD+ <=> L-Aspartate 4-semialdehyde + NADH + H+ (R01773, EC 1.1.1.3). Catalysed by homoserine dehydrogenase: DM292_13285. Alternatively: L-Homoserine + NADP+ <=> L-Aspartate 4-semialdehyde + NADPH + H+ (R01775, EC 1.1.1.3). Catalysed by homoserine dehydrogenase: DM292_13285.
4) L-Homoserine <=> O-Phospho-L-homoserine. ATP + L-Homoserine <=> ADP + O-Phospho-L-homoserine (R01771, EC 2.7.1.39). Catalysed by phosphoserine / homoserine phosphotransferase: thrH (DM292_09295); homoserine kinase type II: DM292_18545.
5) O-Phospho-L-homoserine <=> L-Threonine. O-Phospho-L-homoserine + H2O <=> L-Threonine + Orthophosphate (R01466, EC 4.2.3.1). Catalysed by threonine synthase: DM292_13280.

Lycopene biosynthesis, geranylgeranyl-PP => lycopene (module M00097, complete in this genome):
1) Geranylgeranyl diphosphate <=> Prephytoene diphosphate. 2 Geranylgeranyl diphosphate <=> Diphosphate + Prephytoene diphosphate (R02065, EC 2.5.1.32). Catalysed by 15-cis-phytoene synthase: DM292_21285.
2) Prephytoene diphosphate <=> 15-cis-Phytoene. Prephytoene diphosphate <=> Diphosphate + 15-cis-Phytoene (R04218, EC 2.5.1.32). Catalysed by 15-cis-phytoene synthase: DM292_21285.
3) 15-cis-Phytoene <=> 15,9'-dicis-Phytofluene. Reaction R09653.
4) 15,9'-dicis-Phytofluene <=> 9,15,9'-tricis-zeta-Carotene. Reaction R09654.
5) 9,15,9'-tricis-zeta-Carotene <=> 9,9'-dicis-zeta-Carotene. Reaction R09655.
6) 9,9'-dicis-zeta-Carotene <=> 7,9,9'-tricis-Neurosporene. Reaction R09656.
7) 7,9,9'-tricis-Neurosporene <=> 7,9,7',9'-tetracis-Lycopene. Reaction R09658.
8) 7,9,7',9'-tetracis-Lycopene <=> Lycopene. Reaction R07512.
9) From the product of step 2: 15-cis-Phytoene <=> all-trans-Phytofluene. 15-cis-Phytoene + Acceptor <=> all-trans-Phytofluene + Reduced acceptor (R09692, EC 1.3.99.28, 1.3.99.29, 1.3.99.31). Catalysed by phytoene desaturase: DM292_21280.
10) all-trans-Phytofluene <=> all-trans-zeta-Carotene. all-trans-Phytofluene + Acceptor <=> all-trans-zeta-Carotene + Reduced acceptor (R04787, EC 1.3.99.28, 1.3.99.29, 1.3.99.31). Catalysed by phytoene desaturase: DM292_21280.
11) all-trans-zeta-Carotene <=> all-trans-Neurosporene. all-trans-zeta-Carotene + Reduced acceptor + Oxygen <=> all-trans-Neurosporene + 2 H2O + Acceptor (R04798, EC 1.3.99.26, 1.3.99.28, 1.3.99.31). Catalysed by phytoene desaturase: DM292_21280.
12) all-trans-Neurosporene <=> Lycopene. all-trans-Neurosporene + Reduced acceptor + Oxygen <=> Lycopene + Acceptor + 2 H2O (R04800, EC 1.3.99.26, 1.3.99.31). Catalysed by phytoene desaturase: DM292_21280.

Denitrification, nitrate => nitrogen (module M00529, complete in this genome):
1) Nitrate <=> Nitrite. Nitrite + Acceptor + H2O <=> Nitrate + Reduced acceptor (R00798, EC 1.7.99.-). Catalysed by nitrate reductase / nitrite oxidoreductase, alpha subunit: DM292_14780; nitrate reductase / nitrite oxidoreductase, beta subunit: narH (DM292_14775); nitrate reductase gamma subunit: narI (DM292_14765); nitrate reductase (cytochrome): DM292_12855; nitrate reductase (cytochrome), electron transfer subunit: DM292_12860.
  Alternative to step 1: Nitrate <=> Nitrite. 2 Ferrocytochrome + Nitrate <=> 2 Ferricytochrome + Nitrite + H2O (R03071, EC 1.9.6.1). Catalysed by nitrate reductase (cytochrome): DM292_12855.
2) Nitrite <=> Nitric oxide. Nitric oxide + H2O + Ferricytochrome c <=> Nitrite + Ferrocytochrome c + H+ (R00783, EC 1.7.2.1). Catalysed by nitrite reductase (NO-forming) / hydroxylamine reductase: DM292_01525. Alternatively: Nitric oxide + H2O + Oxidized azurin <=> Nitrite + Reduced azurin + H+ (R00785, EC 1.7.2.1). Catalysed by nitrite reductase (NO-forming) / hydroxylamine reductase: DM292_01525.
3) Nitric oxide <=> Nitrous oxide. 2 Nitric oxide + 2 Ferrocytochrome c + 2 H+ <=> Nitrous oxide + 2 Ferricytochrome c + H2O (R00294, EC 1.7.2.5). Catalysed by nitric oxide reductase subunit B: DM292_01570, DM292_09085.
4) Nitrous oxide <=> Nitrogen. Nitrogen + 2 Ferricytochrome c + H2O <=> Nitrous oxide + 2 Ferrocytochrome c + 2 H+ (R02804, EC 1.7.2.4). Catalysed by nitrous-oxide reductase: DM292_01435.

Pyrimidine deoxyribonucleotide biosynthesis, UDP => dTTP (module M00938, complete in this genome):
1) UDP <=> dUDP. Reaction R02018 (DM292_11380, DM292_18575, DM292_11385), as in step 7 of module M00053.
2) dUDP <=> dUTP. Reaction R02331 (DM292_03460), as in step 8 of module M00053.
3) dUTP <=> dUMP. dUTP + H2O <=> dUMP + Diphosphate (R02100, EC 3.6.1.23). Catalysed by dUTP diphosphatase: DM292_16355.
4) dUMP <=> dTMP. dUMP + 5,10-Methylenetetrahydrofolate <=> Dihydrofolate + dTMP (R02101, EC 2.1.1.45). Catalysed by thymidylate synthase: DM292_16625.
5) dTMP <=> dTDP. ATP + dTMP <=> ADP + dTDP (R02094, EC 2.7.4.9). Catalysed by dTMP kinase: DM292_05670.
6) dTDP <=> dTTP. ATP + dTDP <=> ADP + dTTP (R02093, EC 2.7.4.6). Catalysed by nucleoside-diphosphate kinase: DM292_03460.

Adenine ribonucleotide degradation, AMP => Urate (module M00958, complete in this genome):
1) AMP <=> IMP. Reaction R00181.
2) IMP <=> Inosine. IMP + H2O <=> Inosine + Orthophosphate (R01126, EC 3.1.3.5). Catalysed by 5'/3'-nucleotidase: DM292_11705.
3) From the substrate of step 1: AMP <=> Adenosine. AMP + H2O <=> Adenosine + Orthophosphate (R00183, EC 3.1.3.5). Catalysed by 5'/3'-nucleotidase: DM292_11705.
4) Adenosine <=> Inosine. Adenosine + H2O <=> Inosine + Ammonia (R01560, EC 3.5.4.4). Catalysed by purine-nucleoside/S-methyl-5'-thioadenosine phosphorylase / adenosine deaminase: pgeF (DM292_01060).
5) Inosine <=> Hypoxanthine. Inosine + Orthophosphate <=> Hypoxanthine + alpha-D-Ribose 1-phosphate (R01863, EC 2.4.2.1). Catalysed by purine-nucleoside/S-methyl-5'-thioadenosine phosphorylase / adenosine deaminase: pgeF; purine/pyrimidine-nucleoside phosphorylase: DM292_10145.
6) Hypoxanthine <=> Xanthine. Hypoxanthine + NAD+ + H2O <=> Xanthine + NADH + H+ (R01768, EC 1.17.1.4). Catalysed by xanthine dehydrogenase YagR molybdenum-binding subunit: DM292_14675; xanthine dehydrogenase YagS FAD-binding subunit: DM292_14680; xanthine dehydrogenase small subunit: xdhA (DM292_03235); xanthine dehydrogenase large subunit: xdhB (DM292_03230); xanthine dehydrogenase YagT iron-sulfur-binding subunit: DM292_14685.
7) Xanthine <=> Urate. Xanthine + NAD+ + H2O <=> Urate + NADH + H+ (R02103, EC 1.17.1.4). Catalysed by xanthine dehydrogenase YagR molybdenum-binding subunit: DM292_14675; xanthine dehydrogenase YagS FAD-binding subunit: DM292_14680; xanthine dehydrogenase small subunit: xdhA; xanthine dehydrogenase large subunit: xdhB; xanthine dehydrogenase YagT iron-sulfur-binding subunit: DM292_14685.

Guanine ribonucleotide biosynthesis, IMP => GDP,GTP (module M00050, complete in this genome):
1) IMP <=> Xanthosine 5'-phosphate. IMP + NAD+ + H2O <=> Xanthosine 5'-phosphate + NADH + H+ (R01130, EC 1.1.1.205). Catalysed by IMP dehydrogenase: DM292_03585.
2) Xanthosine 5'-phosphate <=> GMP. ATP + Xanthosine 5'-phosphate + Ammonia <=> AMP + Diphosphate + GMP (R01230, EC 6.3.5.2). Catalysed by GMP synthase (glutamine-hydrolysing): DM292_03590. Alternatively: ATP + Xanthosine 5'-phosphate + L-Glutamine + H2O <=> AMP + Diphosphate + GMP + L-Glutamate (R01231, EC 6.3.5.2). Catalysed by GMP synthase (glutamine-hydrolysing): DM292_03590.
3) GMP <=> GDP. ATP + GMP <=> ADP + GDP (R00332, EC 2.7.4.8). Catalysed by guanylate kinase: DM292_16405.
4) GDP <=> GTP. ATP + GDP <=> ADP + GTP (R00330, EC 2.7.4.6). Catalysed by nucleoside-diphosphate kinase: DM292_03460.

Pyrimidine ribonucleotide biosynthesis, UMP => UDP/UTP,CDP/CTP (module M00052, complete in this genome):
1) UMP <=> UDP. ATP + UMP <=> ADP + UDP (R00158, EC 2.7.4.22). Catalysed by uridylate kinase: DM292_11855.
2) UDP <=> UTP. ATP + UDP <=> ADP + UTP (R00156, EC 2.7.4.6). Catalysed by nucleoside-diphosphate kinase: DM292_03460.
3) UTP <=> CTP. ATP + UTP + Ammonia <=> ADP + Orthophosphate + CTP (R00571, EC 6.3.4.2). Catalysed by CTP synthase: pyrG (DM292_11775). Alternatively: ATP + UTP + L-Glutamine + H2O <=> ADP + Orthophosphate + CTP + L-Glutamate (R00573, EC 6.3.4.2). Catalysed by CTP synthase: pyrG.
4) CTP <=> CDP. ATP + CDP <=> ADP + CTP (R00570, EC 2.7.4.6). Catalysed by nucleoside-diphosphate kinase: DM292_03460.

Ectoine biosynthesis, aspartate => ectoine (module M00033, complete in this genome):
1) L-Aspartate <=> 4-Phospho-L-aspartate. Reaction R00480 (DM292_12595, DM292_17920), as in step 1 of module M00016.
2) 4-Phospho-L-aspartate <=> L-Aspartate 4-semialdehyde. Reaction R02291 (asd), as in step 2 of module M00016.
3) L-Aspartate 4-semialdehyde <=> L-2,4-Diaminobutanoate. L-Glutamate + L-Aspartate 4-semialdehyde <=> 2-Oxoglutarate + L-2,4-Diaminobutanoate (R06977, EC 2.6.1.76). Catalysed by diaminobutyrate-2-oxoglutarate transaminase: ectB (DM292_17905).
4) L-2,4-Diaminobutanoate <=> N(gamma)-Acetyldiaminobutyrate. L-2,4-Diaminobutanoate + Acetyl-CoA <=> N(gamma)-Acetyldiaminobutyrate + CoA (R06978, EC 2.3.1.178). Catalysed by L-2,4-diaminobutyric acid acetyltransferase: ectA (DM292_17900).
5) N(gamma)-Acetyldiaminobutyrate <=> Ectoine. N(gamma)-Acetyldiaminobutyrate <=> H2O + Ectoine (R06979, EC 4.2.1.108). Catalysed by L-ectoine synthase: DM292_17910.

Tyrosine degradation, tyrosine => homogentisate (module M00044, complete in this genome):
1) L-Tyrosine <=> 3-(4-Hydroxyphenyl)pyruvate. L-Tyrosine + 2-Oxoglutarate <=> 3-(4-Hydroxyphenyl)pyruvate + L-Glutamate (R00734, EC 2.6.1.1, 2.6.1.57, 2.6.1.9). Catalysed by aspartate aminotransferase: DM292_01375; histidinol-phosphate aminotransferase: DM292_07680, DM292_14050; aromatic-amino-acid transaminase: DM292_03630.
2) 3-(4-Hydroxyphenyl)pyruvate <=> Homogentisate. 3-(4-Hydroxyphenyl)pyruvate + Oxygen <=> Homogentisate + CO2 (R02521, EC 1.13.11.27). Catalysed by 4-hydroxyphenylpyruvate dioxygenase: hppD (DM292_14925).
3) Homogentisate <=> 4-Maleylacetoacetate. Homogentisate + Oxygen <=> 4-Maleylacetoacetate (R02519, EC 1.13.11.5). Catalysed by homogentisate 1,2-dioxygenase: DM292_14920.
4) 4-Maleylacetoacetate <=> 4-Fumarylacetoacetate (R03181, EC 5.2.1.2). Catalysed by maleylacetoacetate isomerase: maiA (DM292_14910).
5) 4-Fumarylacetoacetate <=> Acetoacetate + Fumarate. Acetoacetate + Fumarate <=> 4-Fumarylacetoacetate + H2O (R01364, EC 3.7.1.2). Catalysed by fumarylacetoacetate (FAA) hydrolase: DM292_14915.

NAD biosynthesis, aspartate => quinolinate => NAD (module M00115, complete in this genome):
1) L-Aspartate <=> Iminoaspartate. L-Aspartate + Oxygen <=> Iminoaspartate + Hydrogen peroxide (R00481, EC 1.4.3.16). Catalysed by L-aspartate oxidase: DM292_13165.
2) Iminoaspartate <=> Quinolinate. Quinolinate + 2 H2O + Orthophosphate <=> Iminoaspartate + Glycerone phosphate (R04292, EC 2.5.1.72). Catalysed by quinolinate synthase: DM292_04755.
3) Quinolinate <=> Nicotinate D-ribonucleotide. Nicotinate D-ribonucleotide + Diphosphate + CO2 <=> Quinolinate + 5-Phospho-alpha-D-ribose 1-diphosphate (R03348, EC 2.4.2.19). Catalysed by nicotinate-nucleotide pyrophosphorylase (carboxylating): DM292_01100.
4) Nicotinate D-ribonucleotide <=> Deamino-NAD+. ATP + Nicotinate D-ribonucleotide <=> Diphosphate + Deamino-NAD+ (R03005, EC 2.7.7.18). Catalysed by nicotinate-nucleotide adenylyltransferase: DM292_00370.
5) Deamino-NAD+ <=> NAD+. ATP + Deamino-NAD+ + Ammonia <=> AMP + Diphosphate + NAD+ (R00189, EC 6.3.1.5). Catalysed by NAD+ synthase: nadE (DM292_10315).

Pantothenate biosynthesis, valine/L-aspartate => pantothenate (module M00119, complete in this genome):
1) L-Valine <=> 3-Methyl-2-oxobutanoic acid. Reaction R01214 (DM292_00080), as in step 5 of module M00019.
2) 3-Methyl-2-oxobutanoic acid <=> 2-Dehydropantoate. 5,10-Methylenetetrahydrofolate + 3-Methyl-2-oxobutanoic acid + H2O <=> Tetrahydrofolate + 2-Dehydropantoate (R01226, EC 2.1.2.11). Catalysed by 3-methyl-2-oxobutanoate hydroxymethyltransferase: panB (DM292_02140).
3) 2-Dehydropantoate <=> (R)-Pantoate. (R)-Pantoate + NADP+ <=> 2-Dehydropantoate + NADPH + H+ (R02472, EC 1.1.1.169). Catalysed by 2-dehydropantoate 2-reductase: DM292_02880, DM292_09310.
4) New starting compound: L-Aspartate <=> beta-Alanine. L-Aspartate <=> beta-Alanine + CO2 (R00489, EC 4.1.1.11). Catalysed by aspartate 1-decarboxylase: DM292_02130.
5) (R)-Pantoate + beta-Alanine <=> Pantothenate. ATP + (R)-Pantoate + beta-Alanine <=> AMP + Diphosphate + Pantothenate (R02473, EC 6.3.2.1). Catalysed by pantoate--beta-alanine ligase: DM292_02135.

Pentose phosphate pathway, non-oxidative phase, fructose-6P => ribose-5P (module M00007, complete in this genome):
1) D-Fructose 6-phosphate + D-Glyceraldehyde 3-phosphate <=> D-Erythrose 4-phosphate + D-Xylulose 5-phosphate (R01067, EC 2.2.1.1). Catalysed by transketolase: tkt (DM292_20890).
2) D-Erythrose 4-phosphate + D-Fructose 6-phosphate <=> Sedoheptulose 7-phosphate + D-Glyceraldehyde 3-phosphate. Sedoheptulose 7-phosphate + D-Glyceraldehyde 3-phosphate <=> D-Erythrose 4-phosphate + D-Fructose 6-phosphate (R08575, EC 2.2.1.2). Catalysed by transaldolase: tal (DM292_11275).
3) Sedoheptulose 7-phosphate + D-Glyceraldehyde 3-phosphate <=> D-Ribose 5-phosphate + D-Xylulose 5-phosphate (R01641, EC 2.2.1.1). Catalysed by transketolase: tkt.
4) D-Xylulose 5-phosphate <=> D-Ribulose 5-phosphate. D-Ribulose 5-phosphate <=> D-Xylulose 5-phosphate (R01529, EC 5.1.3.1). Catalysed by ribulose-phosphate 3-epimerase: DM292_15595.
5) D-Ribulose 5-phosphate <=> D-Ribose 5-phosphate. D-Ribose 5-phosphate <=> D-Ribulose 5-phosphate (R01056, EC 5.3.1.6). Catalysed by ribose 5-phosphate isomerase A: DM292_16670.

Coenzyme A biosynthesis, pantothenate => CoA (module M00120, complete in this genome):
1) Pantothenate <=> D-4'-Phosphopantothenate. ATP + Pantothenate <=> ADP + D-4'-Phosphopantothenate (R03018, EC 2.7.1.33). Catalysed by type III pantothenate kinase: DM292_15465.
2) D-4'-Phosphopantothenate <=> (R)-4'-Phosphopantothenoyl-L-cysteine. CTP + D-4'-Phosphopantothenate + L-Cysteine <=> CMP + Diphosphate + (R)-4'-Phosphopantothenoyl-L-cysteine (R04231, EC 6.3.2.5). Catalysed by phosphopantothenoylcysteine decarboxylase / phosphopantothenate---cysteine ligase: coaBC (DM292_16350).
3) (R)-4'-Phosphopantothenoyl-L-cysteine <=> Pantetheine 4'-phosphate. (R)-4'-Phosphopantothenoyl-L-cysteine <=> Pantetheine 4'-phosphate + CO2 (R03269, EC 4.1.1.36). Catalysed by phosphopantothenoylcysteine decarboxylase / phosphopantothenate---cysteine ligase: coaBC.
4) Pantetheine 4'-phosphate <=> Dephospho-CoA. ATP + Pantetheine 4'-phosphate <=> Diphosphate + Dephospho-CoA (R03035, EC 2.7.7.3). Catalysed by pantetheine-phosphate adenylyltransferase: DM292_20490.
5) Dephospho-CoA <=> CoA. ATP + Dephospho-CoA <=> ADP + CoA (R00130, EC 2.7.1.24). Catalysed by dephospho-CoA kinase: DM292_13985.

Biotin biosynthesis, pimeloyl-ACP/CoA => biotin (module M00123, complete in this genome):
1) Pimeloyl-[acyl-carrier protein] <=> 8-Amino-7-oxononanoate. Pimeloyl-[acyl-carrier protein] + L-Alanine <=> 8-Amino-7-oxononanoate + Acyl-carrier protein + CO2 (R10124, EC 2.3.1.47). Catalysed by 8-amino-7-oxononanoate synthase: bioF (DM292_00010).
2) New starting compound: Pimeloyl-CoA <=> 8-Amino-7-oxononanoate. Pimeloyl-CoA + L-Alanine <=> 8-Amino-7-oxononanoate + CoA + CO2 (R03210, EC 2.3.1.47). Catalysed by 8-amino-7-oxononanoate synthase: bioF.
3) 8-Amino-7-oxononanoate <=> 7,8-Diaminononanoate. S-Adenosyl-L-methionine + 8-Amino-7-oxononanoate <=> S-Adenosyl-4-methylthio-2-oxobutanoate + 7,8-Diaminononanoate (R03231, EC 2.6.1.62). Catalysed by adenosylmethionine---8-amino-7-oxononanoate aminotransferase: DM292_20780.
4) 7,8-Diaminononanoate <=> Dethiobiotin. ATP + 7,8-Diaminononanoate + CO2 <=> ADP + Orthophosphate + Dethiobiotin (R03182, EC 6.3.3.3). Catalysed by dethiobiotin synthetase: bioD (DM292_00025).
5) Dethiobiotin <=> Biotin. Dethiobiotin + Sulfur donor + 2 S-Adenosyl-L-methionine + 2 e- + 2 H+ <=> Biotin + 2 L-Methionine + 2 5'-Deoxyadenosine (R01078, EC 2.8.1.6). Catalysed by biotin synthase: bioB (DM292_00005).

Molybdenum cofactor biosynthesis, GTP => molybdenum cofactor (module M00880, complete in this genome):
1) GTP <=> (8S)-3',8-Cyclo-7,8-dihydroguanosine 5'-triphosphate. GTP + S-Adenosyl-L-methionine + Reduced acceptor <=> (8S)-3',8-Cyclo-7,8-dihydroguanosine 5'-triphosphate + 5'-Deoxyadenosine + L-Methionine + Acceptor (R09394, EC 4.1.99.22). Catalysed by GTP 3',8-cyclase: moaA (DM292_10190), moaA (DM292_14755).
2) (8S)-3',8-Cyclo-7,8-dihydroguanosine 5'-triphosphate <=> Precursor Z. (8S)-3',8-Cyclo-7,8-dihydroguanosine 5'-triphosphate + H2O <=> Precursor Z + Diphosphate (R11372, EC 4.6.1.17). Catalysed by cyclic pyranopterin monophosphate synthase: moaC (DM292_13425).
3) Precursor Z <=> Molybdopterin. Precursor Z + 2 Thiocarboxy-[sulfur-carrier protein] <=> Molybdopterin + 2 Sulfur-carrier protein (R09395, EC 2.8.1.12). Catalysed by molybdopterin synthase catalytic subunit: DM292_13415.
4) Molybdopterin <=> Adenylated molybdopterin. ATP + Molybdopterin <=> Diphosphate + Adenylated molybdopterin (R09726, EC 2.7.7.75). Catalysed by molybdopterin adenylyltransferase: moaB (DM292_14750).
5) Adenylated molybdopterin <=> Molybdoenzyme molybdenum cofactor. Adenylated molybdopterin + Molybdate <=> Molybdoenzyme molybdenum cofactor + AMP + H2O (R09735, EC 2.10.1.1). Catalysed by molybdopterin molybdotransferase: DM292_14745.

Adenine ribonucleotide biosynthesis, IMP => ADP,ATP (module M00049, complete in this genome):
1) IMP <=> N6-(1,2-Dicarboxyethyl)-AMP. GTP + IMP + L-Aspartate <=> GDP + Orthophosphate + N6-(1,2-Dicarboxyethyl)-AMP (R01135, EC 6.3.4.4). Catalysed by adenylosuccinate synthase: DM292_00950.
2) N6-(1,2-Dicarboxyethyl)-AMP <=> AMP. N6-(1,2-Dicarboxyethyl)-AMP <=> Fumarate + AMP (R01083, EC 4.3.2.2). Catalysed by adenylosuccinate lyase: DM292_07850.
3) AMP <=> ADP. ATP + AMP <=> 2 ADP (R00127, EC 2.7.4.3). Catalysed by adenylate kinase: DM292_04995.
4) ADP <=> ATP. ATP + NDP <=> ADP + Nucleoside triphosphate (R00331, EC 2.7.4.6). Catalysed by nucleoside-diphosphate kinase: DM292_03460.

CMP-KDO biosynthesis, ribulose-5P => CMP-KDO (module M00063, complete in this genome):
1) D-Ribulose 5-phosphate <=> D-Arabinose 5-phosphate. D-Arabinose 5-phosphate <=> D-Ribulose 5-phosphate (R01530, EC 5.3.1.13). Catalysed by arabinose-5-phosphate isomerase: DM292_14105.
2) D-Arabinose 5-phosphate <=> 3-Deoxy-D-manno-octulosonate 8-phosphate. 3-Deoxy-D-manno-octulosonate 8-phosphate + Orthophosphate <=> Phosphoenolpyruvate + D-Arabinose 5-phosphate + H2O (R03254, EC 2.5.1.55). Catalysed by 2-dehydro-3-deoxyphosphooctonate aldolase (KDO 8-P synthase): DM292_11770.
3) 3-Deoxy-D-manno-octulosonate 8-phosphate <=> 3-Deoxy-D-manno-octulosonate. 3-Deoxy-D-manno-octulosonate 8-phosphate + H2O <=> 3-Deoxy-D-manno-octulosonate + Orthophosphate (R03350, EC 3.1.3.45). Catalysed by 3-deoxy-D-manno-octulosonate 8-phosphate phosphatase (KDO 8-P phosphatase): DM292_14110.
4) 3-Deoxy-D-manno-octulosonate <=> CMP-3-deoxy-D-manno-octulosonate. CTP + 3-Deoxy-D-manno-octulosonate <=> Diphosphate + CMP-3-deoxy-D-manno-octulosonate (R03351, EC 2.7.7.38). Catalysed by 3-deoxy-manno-octulosonate cytidylyltransferase (CMP-KDO synthetase): DM292_05580.

Entner-Doudoroff pathway, glucose-6P => glyceraldehyde-3P + pyruvate (module M00008, complete in this genome):
1) beta-D-Glucose 6-phosphate <=> D-Glucono-1,5-lactone 6-phosphate. beta-D-Glucose 6-phosphate + NADP+ <=> D-Glucono-1,5-lactone 6-phosphate + NADPH + H+ (R02736, EC 1.1.1.363, 1.1.1.49). Catalysed by glucose-6-phosphate 1-dehydrogenase: zwf (DM292_01695), DM292_17895.
2) D-Glucono-1,5-lactone 6-phosphate <=> 6-Phospho-D-gluconate. D-Glucono-1,5-lactone 6-phosphate + H2O <=> 6-Phospho-D-gluconate (R02035, EC 3.1.1.31). Catalysed by 6-phosphogluconolactonase: pgl (DM292_01700), pgl (DM292_07740); 6-phosphogluconolactonase: DM292_18145.
3) 6-Phospho-D-gluconate <=> 2-Dehydro-3-deoxy-6-phospho-D-gluconate. 6-Phospho-D-gluconate <=> 2-Dehydro-3-deoxy-6-phospho-D-gluconate + H2O (R02036, EC 4.2.1.12). Catalysed by phosphogluconate dehydratase: DM292_01680, DM292_06620.
4) 2-Dehydro-3-deoxy-6-phospho-D-gluconate <=> D-Glyceraldehyde 3-phosphate + Pyruvate (R05605, EC 4.1.2.14). Catalysed by 2-dehydro-3-deoxyphosphogluconate aldolase / (4S)-4-hydroxy-2-oxoglutarate aldolase: DM292_01705, DM292_07745.

Assimilatory sulfate reduction, sulfate => H2S (module M00176, complete in this genome):
1) Sulfate <=> Adenylyl sulfate. ATP + Sulfate <=> Diphosphate + Adenylyl sulfate (R00529, EC 2.7.7.4). Catalysed by bifunctional enzyme CysN/CysC: DM292_14030; sulfate adenylyltransferase subunit 2: DM292_14035.
2) Adenylyl sulfate <=> 3'-Phosphoadenylyl sulfate. ATP + Adenylyl sulfate <=> ADP + 3'-Phosphoadenylyl sulfate (R00509, EC 2.7.1.25). Catalysed by bifunctional enzyme CysN/CysC: DM292_14030.
3) 3'-Phosphoadenylyl sulfate <=> Sulfite. Thioredoxin + 3'-Phosphoadenylyl sulfate <=> Thioredoxin disulfide + Sulfite + Adenosine 3',5'-bisphosphate (R02021, EC 1.8.4.8). Catalysed by phosphoadenosine phosphosulfate reductase: DM292_09300.
4) Sulfite <=> Hydrogen sulfide. Hydrogen sulfide + 3 NADP+ + 3 H2O <=> Sulfite + 3 NADPH + 3 H+ (R00858, EC 1.8.1.2). Catalysed by sulfite reductase (NADPH) flavoprotein alpha-component: DM292_14295; sulfite reductase (NADPH) hemoprotein beta-component: DM292_08195.

Glycine cleavage system (module M00621, complete in this genome):
1) Glycine + Lipoylprotein <=> [Protein]-S8-aminomethyldihydrolipoyllysine + CO2 (R03425, EC 1.4.4.2). Catalysed by glycine cleavage system P protein (glycine dehydrogenase): DM292_20185.
2) [Protein]-S8-aminomethyldihydrolipoyllysine + Tetrahydrofolate <=> Dihydrolipoylprotein + 5,10-Methylenetetrahydrofolate + Ammonia (R04125, EC 2.1.2.10). Catalysed by glycine cleavage system T protein (aminomethyltransferase): gcvT (DM292_20175).
3) Dihydrolipoylprotein <=> Lipoylprotein. Dihydrolipoylprotein + NAD+ <=> Lipoylprotein + NADH + H+ (R03815, EC 1.8.1.4). Catalysed by dihydrolipoyl dehydrogenase: lpdA.
4) From the substrate of step 2: Glycine + Tetrahydrofolate <=> Ammonia + 5,10-Methylenetetrahydrofolate. Glycine + Tetrahydrofolate + NAD+ <=> 5,10-Methylenetetrahydrofolate + Ammonia + CO2 + NADH + H+ (R01221, EC 1.4.1.27). Catalysed by glycine cleavage system P protein (glycine dehydrogenase): DM292_20185; dihydrolipoyl dehydrogenase: lpdA; glycine cleavage system T protein (aminomethyltransferase): gcvT; glycine cleavage system H protein: DM292_18065.

Dissimilatory nitrate reduction, nitrate => ammonia (module M00530, complete in this genome):
1) Nitrate <=> Nitrite. Reaction R00798 (DM292_14780, narH, narI, DM292_12855, DM292_12860), as in step 1 of module M00529. Alternatively: Nitrate + Hydroquinone <=> Nitrite + Quinone + H2O (R09497, EC 1.7.5.1). Catalysed by nitrate reductase / nitrite oxidoreductase, alpha subunit: DM292_14780; nitrate reductase / nitrite oxidoreductase, beta subunit: narH; nitrate reductase gamma subunit: narI. Alternatively: Reaction R03071 (DM292_12855), as in the alternative to step 1 of module M00529.
2) Nitrite <=> Ammonia. Ammonia + 3 NAD+ + 2 H2O <=> Nitrite + 3 NADH + 3 H+ (R00787, EC 1.7.1.15, 1.7.1.4). Catalysed by nitrite reductase (NADH) large subunit: DM292_09675; nitrite reductase (NADH) small subunit: nirD (DM292_09680); nitrite reductase [NAD(P)H] small subunit: nirD (DM292_06790).

Catechol ortho-cleavage, catechol => 3-oxoadipate (module M00568, complete in this genome):
1) Catechol <=> cis,cis-Muconate. Catechol + Oxygen <=> cis,cis-Muconate (R00817, EC 1.13.11.1). Catalysed by catechol 1,2-dioxygenase: catA (DM292_11205).
2) cis,cis-Muconate <=> (S)-5-Oxo-2,5-dihydrofuran-2-acetate (R06989, EC 5.5.1.1). Catalysed by muconate cycloisomerase: DM292_11215.
3) (S)-5-Oxo-2,5-dihydrofuran-2-acetate <=> 2-Oxo-2,3-dihydrofuran-5-acetate (R06990, EC 5.3.3.4). Catalysed by muconolactone D-isomerase: catC (DM292_11210).
4) 2-Oxo-2,3-dihydrofuran-5-acetate <=> 3-Oxoadipate. 2-Oxo-2,3-dihydrofuran-5-acetate + H2O <=> 3-Oxoadipate (R02991, EC 3.1.1.24). Catalysed by 3-oxoadipate enol-lactonase: pcaD (DM292_13010).

Leucine biosynthesis, 2-oxoisovalerate => 2-oxoisocaproate (module M00432, complete in this genome):
1) 3-Methyl-2-oxobutanoic acid + Acetyl-CoA <=> alpha-Isopropylmalate. alpha-Isopropylmalate + CoA <=> Acetyl-CoA + 3-Methyl-2-oxobutanoic acid + H2O (R01213, EC 2.3.3.13). Catalysed by 2-isopropylmalate synthase: DM292_02430, leuA (DM292_03545).
2) alpha-Isopropylmalate => (2R,3S)-3-Isopropylmalate. alpha-Isopropylmalate <=> 2-Isopropylmaleate + H2O (R03968, EC 4.2.1.33). Catalysed by 3-isopropylmalate/(R)-2-methylmalate dehydratase large subunit: leuC (DM292_10700); 3-isopropylmalate/(R)-2-methylmalate dehydratase small subunit: leuD (DM292_10695). Then: (2R,3S)-3-Isopropylmalate <=> 2-Isopropylmaleate + H2O (R04001, EC 4.2.1.33). Catalysed by 3-isopropylmalate/(R)-2-methylmalate dehydratase large subunit: leuC; 3-isopropylmalate/(R)-2-methylmalate dehydratase small subunit: leuD.
3) (2R,3S)-3-Isopropylmalate <=> 4-Methyl-2-oxopentanoate. (2R,3S)-3-Isopropylmalate + NAD+ <=> (2S)-2-Isopropyl-3-oxosuccinate + NADH + H+ (R04426, EC 1.1.1.85). Catalysed by 3-isopropylmalate dehydrogenase: leuB (DM292_10690). Then: 4-Methyl-2-oxopentanoate + CO2 <=> (2S)-2-Isopropyl-3-oxosuccinate (R01652). Non-enzymatic.

dTDP-L-Rha biosynthesis, Glc-1P => dTDP-L-Rha (module M00793, complete in this genome):
1) D-Glucose 1-phosphate <=> dTDP-glucose. dTTP + D-Glucose 1-phosphate <=> Diphosphate + dTDP-glucose (R02328, EC 2.7.7.24). Catalysed by glucose-1-phosphate thymidylyltransferase: rfbA (DM292_18760).
2) dTDP-glucose <=> dTDP-4-oxo-6-deoxy-D-glucose. dTDP-glucose <=> dTDP-4-oxo-6-deoxy-D-glucose + H2O (R06513, EC 4.2.1.46). Catalysed by dTDP-glucose 4,6-dehydratase: rfbB (DM292_18755).
3) dTDP-4-oxo-6-deoxy-D-glucose <=> dTDP-4-dehydro-beta-L-rhamnose (R06514, EC 5.1.3.13). Catalysed by dTDP-4-dehydrorhamnose 3,5-epimerase: rfbC (DM292_18765).
4) dTDP-4-dehydro-beta-L-rhamnose <=> dTDP-L-rhamnose. dTDP-L-rhamnose + NADP+ <=> dTDP-4-dehydro-beta-L-rhamnose + NADPH + H+ (R02777, EC 1.1.1.133). Catalysed by dTDP-4-dehydrorhamnose reductase: rfbD (DM292_02190), DM292_15210, rfbD (DM292_18770).

Lipoic acid biosynthesis, plants and bacteria, octanoyl-ACP => dihydrolipoyl-E2/H (module M00881, complete in this genome):
1) Octanoyl-[acp] <=> [Lipoyl-carrier protein E2]-N6-octanoyl-L-lysine. Octanoyl-[acp] + Lipoyl-carrier protein E2 <=> [Lipoyl-carrier protein E2]-N6-octanoyl-L-lysine + Acyl-carrier protein (R12427, EC 2.3.1.181). Catalysed by lipoyl(octanoyl) transferase: DM292_00415.
2) [Lipoyl-carrier protein E2]-N6-octanoyl-L-lysine <=> Enzyme N6-(dihydrolipoyl)lysine. [Lipoyl-carrier protein E2]-N6-octanoyl-L-lysine + [Fe-S] cluster scaffold protein carrying a [4Fe-4S]2+ cluster + 2 S-Adenosyl-L-methionine + 2 Reduced [2Fe-2S] ferredoxin + 8 H+ <=> Enzyme N6-(dihydrolipoyl)lysine + [Fe-S] cluster scaffold protein + 2 Hydrogen sulfide + 4 Fe2+ + 2 L-Methionine + 2 5'-Deoxyadenosine + 2 Oxidized [2Fe-2S] ferredoxin (R12423, EC 2.8.1.8). Catalysed by lipoyl synthase: lipA (DM292_00420).
3) From the substrate of step 1: Octanoyl-[acp] <=> [Glycine cleavage system H]-N6-octanoyl-L-lysine. Octanoyl-[acp] + Glycine cleavage system H <=> [Glycine cleavage system H]-N6-octanoyl-L-lysine + Acyl-carrier protein (R12428, EC 2.3.1.181). Catalysed by lipoyl(octanoyl) transferase: DM292_00415.
